One subsystem of YK0001 (franciscozorrilla/melanie_screen_GEMs), a genome-scale metabolic model of an organism or community that the file does not name: 6 reactions and 1 gene.
The model file names no subsystems; reactions are grouped by the subsystem or pathway that their identifiers have in BiGG, VMH, KEGG or MetaCyc, so a group may be only a fragment of its pathway.

reaction | equation | compartment | EC | gene rule | PMID
2hh24dd hydratase | H2O + 2-Hydroxyhepta-2-4-dienedioate => 4-Hydroxy-2-ketopimelate | cytosol | - | - | -
4h2kpi Lyase | 4-Hydroxy-2-ketopimelate => Pyruvate + Succinic semialdehyde | cytosol | 4.1.2.52 | - | -
4 hydroxyphenylacetate 3 monooxygenase nadh | H+ + Nicotinamide adenine dinucleotide - reduced + O2 + 4-Hydroxyphenylacetate => H2O + Nicotinamide adenine dinucleotide + 3-4-Dihydroxyphenylacetate | cytosol | 1.14.14.9 | NZ_CP059048_1_1246 | -
3 4 dihydroxyphenylacetate 2 3 dioxygenase | O2 + 3-4-Dihydroxyphenylacetate => H+ + 2-Hydroxy-5-carboxymethylmuconate-Semialdehyde | cytosol | 1.13.11.15 | - | -
4 carboxy 2 hydroxymuconate 6 semialdehyde dehydrogenase | H2O + Nicotinamide adenine dinucleotide + 2-Hydroxy-5-carboxymethylmuconate-Semialdehyde => 2 H+ + Nicotinamide adenine dinucleotide - reduced + 5-Carboxymethyl-2-hydroxymuconate | cytosol | 1.2.1.60 | - | -
5 carboxymethyl 2 hydroxymuconate delta isomerase | 5-Carboxymethyl-2-hydroxymuconate => 5-Carboxy-2-oxohept-3-enedioate | cytosol | 5.3.3.10 | - | -

Subsystem: 4 hydroxyphenylacetate catabolism